One subsystem of Pseudomonas_E_iridis_S37_bc32_testmultiplegenomes (TheMEMOLab/SalmonMicrobialGenomeAtlas_SMGA), a genome-scale metabolic model of an organism or community that the file does not name: 36 reactions and 34 genes.
The model file names no subsystems; reactions are grouped by the subsystem or pathway that their identifiers have in BiGG, VMH, KEGG or MetaCyc, so a group may be only a fragment of its pathway.

reaction | equation | compartment | EC | gene rule | PMID
5 aminolevulinate hydro lyase adding 5 aminolevulinate and cyclizing porphobilinogen forming | 2 5-Amino-4-oxopentanoate → 2 H2O + H+ + Porphobilinogen | cytosol | 4.2.1.24 | Pseudomonas_E_iridis_S37_bc32__testmultiplegenomes.RAST.CDS.5264 or Pseudomonas_E_iridis_S37_bc32__testmultiplegenomes.RAST.CDS.1252 | -
porphobilinogen 4 2 carboxyethyl 3 carboxymethylpyrrol 2 ylmethyltransferase hydrolysing | H2O + 4 Porphobilinogen → 4 Ammonium + Hydroxymethylbilane | cytosol | 2.5.1.61, 4.3.1.8 | Pseudomonas_E_iridis_S37_bc32__testmultiplegenomes.RAST.CDS.5243 | -
Hydroxymethylbilane hydro lyasecyclizing | Hydroxymethylbilane ⇌ H2O + Uroporphyrinogen III | cytosol | 4.2.1.75 | Pseudomonas_E_iridis_S37_bc32__testmultiplegenomes.RAST.CDS.5244 | -
Uroporphyrinogen III carboxy lyase | 4 H+ + Uroporphyrinogen III → 4 CO2 + Coproporphyrinogen III | cytosol | 4.1.1.37 | Pseudomonas_E_iridis_S37_bc32__testmultiplegenomes.RAST.CDS.4522 | -
Coproporphyrinogen oxygen oxidoreductasedecarboxylating | 2 H+ + O2 + Coproporphyrinogen III → 2 H2O + 2 CO2 + Protoporphyrinogen IX | cytosol | 1.3.3.3 | Pseudomonas_E_iridis_S37_bc32__testmultiplegenomes.RAST.CDS.4893 | -
coproporphyrinogen III S adenosyl L methionine oxidoreductasedecarboxylating | 2 S-Adenosyl-L-methionine + Coproporphyrinogen III → 2 CO2 + 2 L-Methionine + Protoporphyrinogen IX + 2 5'-Deoxyadenosine | cytosol | 1.3.98.3, 1.3.99.22 | Pseudomonas_E_iridis_S37_bc32__testmultiplegenomes.RAST.CDS.3064 | -
ATP cobIalamin Co beta adenosyltransferase | ATP + Cob(I)alamin → Inorganic triphosphate + Adenosylcobalamin | cytosol | 2.5.1.17 | Pseudomonas_E_iridis_S37_bc32__testmultiplegenomes.RAST.CDS.530 or Pseudomonas_E_iridis_S37_bc32__testmultiplegenomes.RAST.CDS.3273 | -
R05223 | N1-(alpha-D-ribosyl)-5,6-dimethylbenzimidazole + Adenosine-GDP-cobinamide ⇌ H+ + GMP + Adenosylcobalamin | cytosol | 2.7.8.26 | Pseudomonas_E_iridis_S37_bc32__testmultiplegenomes.RAST.CDS.3264 | -
S 4 Amino 5 oxopentanoate 4 5 aminomutase | 5-Amino-4-oxopentanoate ⇌ L-Glutamate 1-semialdehyde | cytosol | 5.4.3.8 | Pseudomonas_E_iridis_S37_bc32__testmultiplegenomes.RAST.CDS.5785 | -
S Adenosyl L methionine uroporphyrin III C methyltransferase | 2 H+ + Siroheme ⇌ Fe2+ + Sirohydrochlorin | cytosol | 4.99.1.4 | Pseudomonas_E_iridis_S37_bc32__testmultiplegenomes.RAST.CDS.1422 | -
FeII oxygen oxidoreductase | 4 H+ + O2 + 4 Fe2+ → 2 H2O + 4 Iron (Fe3+) | cytosol | 1.16.3.1 | Pseudomonas_E_iridis_S37_bc32__testmultiplegenomes.RAST.CDS.419 or Pseudomonas_E_iridis_S37_bc32__testmultiplegenomes.RAST.CDS.5674 | -
protoheme ferro lyase protoporphyrin forming | Fe2+ + Protoporphyrin ⇌ 2 H+ + Protoheme | cytosol | 4.99.1.1 | Pseudomonas_E_iridis_S37_bc32__testmultiplegenomes.RAST.CDS.1992 or Pseudomonas_E_iridis_S37_bc32__testmultiplegenomes.RAST.CDS.194 | -
protoheme IX farnesyltransferase | H2O + Protoheme + Farnesyl diphosphate → H+ + Diphosphate + Heme O | cytosol | 2.5.1.- | Pseudomonas_E_iridis_S37_bc32__testmultiplegenomes.RAST.CDS.4846 or Pseudomonas_E_iridis_S37_bc32__testmultiplegenomes.RAST.CDS.281 | -
S Adenosyl L methionine uroporphyrin III C methyltransferase | Nicotinamide adenine dinucleotide + Dihydrosirohydrochlorin ⇌ 2 H+ + Nicotinamide adenine dinucleotide - reduced + Sirohydrochlorin | cytosol | 1.3.1.76 | Pseudomonas_E_iridis_S37_bc32__testmultiplegenomes.RAST.CDS.1422 | -
S adenosyl L methionine precorrin 4 C20 methyltransferase | S-Adenosyl-L-methionine + Dihydrosirohydrochlorin ⇌ H+ + S-Adenosyl-L-homocysteine + Precorrin 3 A | cytosol | 2.1.1.130 | Pseudomonas_E_iridis_S37_bc32__testmultiplegenomes.RAST.CDS.4312 | -
S adenosyl L methionine precorrin 3B C17 methyltransferase | S-Adenosyl-L-methionine + Precorrin 3B ⇌ 2 H+ + S-Adenosyl-L-homocysteine + Precorrin 4 | cytosol | 2.1.1.131 | Pseudomonas_E_iridis_S37_bc32__testmultiplegenomes.RAST.CDS.4311 | -
S adenosyl L methionine precorrin 4 C11 methyltransferase | S-Adenosyl-L-methionine + Precorrin 4 ⇌ H+ + S-Adenosyl-L-homocysteine + Precorrin 5 | cytosol | 2.1.1.133 | Pseudomonas_E_iridis_S37_bc32__testmultiplegenomes.RAST.CDS.1792 | -
R05219 | H2O + S-Adenosyl-L-methionine + Precorrin 5 ⇌ 2 H+ + S-Adenosyl-L-homocysteine + Acetate + Precorrin 6A | cytosol | 2.1.1.152 | Pseudomonas_E_iridis_S37_bc32__testmultiplegenomes.RAST.CDS.2680 | -
S adenosyl L methionine cobalt precorrin 5B C1 methyltransferase | S-Adenosyl-L-methionine + copre5b ⇌ H+ + S-Adenosyl-L-homocysteine + Cobalt-precorrin 6 | cytosol | 2.1.1.195 | Pseudomonas_E_iridis_S37_bc32__testmultiplegenomes.RAST.CDS.4315 | -
precorrin 6Y NADP plus oxidoreductase | Nicotinamide adenine dinucleotide phosphate + Precorrin 6B ⇌ H+ + Nicotinamide adenine dinucleotide phosphate - reduced + Precorrin 6A | cytosol | 1.3.1.54 | Pseudomonas_E_iridis_S37_bc32__testmultiplegenomes.RAST.CDS.4316 | -
Nicotinate nucleotide dimethylbenzimidazole phospho D ribosyltransferase | Nicotinate D-ribonucleotide + 5,6-Dimethylbenzimidazole ⇌ H+ + Nicotinate + N1-(5-Phospho-alpha-D-ribosyl)-5,6-dimethylbenzimidazole | cytosol | 2.4.2.21 | Pseudomonas_E_iridis_S37_bc32__testmultiplegenomes.RAST.CDS.3266 | -
R04594 | H2O + N1-(5-Phospho-alpha-D-ribosyl)-5,6-dimethylbenzimidazole → Phosphate + N1-(alpha-D-ribosyl)-5,6-dimethylbenzimidazole | cytosol | 3.1.3.73 | Pseudomonas_E_iridis_S37_bc32__testmultiplegenomes.RAST.CDS.3265 | -
Uroporphyrinogen I carboxy lyase | 4 H+ + Uroporphyrinogen I(8-) → 4 CO2 + Coproporphyrinogen I | cytosol | 4.1.1.37 | Pseudomonas_E_iridis_S37_bc32__testmultiplegenomes.RAST.CDS.4522 | -
S Adenosyl L methionine 1 precorrin 6Y C5 15 methyltransferase C 12 decarboxylating | 2 S-Adenosyl-L-methionine + Precorrin 6B → 2 H+ + CO2 + 2 S-Adenosyl-L-homocysteine + Precorrin 8 | cytosol | 2.1.1.132 | Pseudomonas_E_iridis_S37_bc32__testmultiplegenomes.RAST.CDS.4314 | -
Precorrin 8X 11 12 methylmutase | 3 H+ + Precorrin 8 ⇌ Hydrogenobyrinate | cytosol | 5.4.1.2, 5.4.99.61 | Pseudomonas_E_iridis_S37_bc32__testmultiplegenomes.RAST.CDS.4313 | -
ATP cobIyrinic acid a c diamide Cobeta adenosyltransferase | ATP + H+ + Cob(I)yrinate a,c diamide → Inorganic triphosphate + Adenosyl cobyrinate diamide | cytosol | 2.5.1.17 | Pseudomonas_E_iridis_S37_bc32__testmultiplegenomes.RAST.CDS.530 or Pseudomonas_E_iridis_S37_bc32__testmultiplegenomes.RAST.CDS.3273 | -
R05225 | 4 ATP + 4 H2O + 4 L-Glutamine + Adenosyl cobyrinate diamide → 4 H+ + 4 ADP + 4 Phosphate + 4 L-Glutamate + Adenosyl-cobyric acid | cytosol | 6.3.5.10 | Pseudomonas_E_iridis_S37_bc32__testmultiplegenomes.RAST.CDS.3268 | -
adenosylcobyric acid R 1 aminopropan 2 yl phosphate ligase | ATP + Adenosyl-cobyric acid + D-1-Aminopropan-2-ol O-phosphate → H+ + ADP + Phosphate + Adenosyl cobinamide phosphate | cytosol | 6.3.1.10 | Pseudomonas_E_iridis_S37_bc32__testmultiplegenomes.RAST.CDS.3270 | -
R05222 | GTP + Adenosyl cobinamide phosphate → H+ + Diphosphate + Adenosine-GDP-cobinamide | cytosol | 2.7.7.62 | Pseudomonas_E_iridis_S37_bc32__testmultiplegenomes.RAST.CDS.3267 | -
adenosylcobyric acid R 1 aminopropan 2 ol ligase ADP forming | ATP + Adenosyl-cobyric acid + 1-Aminopropan-2-ol → H+ + ADP + Phosphate + Adenosyl cobinamide | cytosol | 6.3.1.10 | Pseudomonas_E_iridis_S37_bc32__testmultiplegenomes.RAST.CDS.3270 | -
R05221 | ATP + Adenosyl cobinamide → H+ + ADP + Adenosyl cobinamide phosphate | cytosol | 2.7.1.156 | Pseudomonas_E_iridis_S37_bc32__testmultiplegenomes.RAST.CDS.3267 | -
R06558 | GTP + Adenosyl cobinamide → H+ + GDP + Adenosyl cobinamide phosphate | cytosol | 2.7.1.156 | Pseudomonas_E_iridis_S37_bc32__testmultiplegenomes.RAST.CDS.3267 | -
hydrogenobyrinic acid a c diamide cobalt cobalt ligase ADP forming | ATP + H2O + Co2+ + Hydrogenobyrinate a,c diamide → 2 H+ + ADP + Phosphate + Cob(II)yrinate a,c diamide | cytosol | 6.6.1.2 | Pseudomonas_E_iridis_S37_bc32__testmultiplegenomes.RAST.CDS.1798 | -
L threonine O 3 phosphate carboxy lyase | H+ + L-Threonine O-3-phosphate → CO2 + D-1-Aminopropan-2-ol O-phosphate | cytosol | 4.1.1.81 | Pseudomonas_E_iridis_S37_bc32__testmultiplegenomes.RAST.CDS.3269 | -
ATP cobinamide Cobeta adenosyltransferase | ATP + H+ + Cobinamide → Inorganic triphosphate + Adenosyl cobinamide | cytosol | 2.5.1.17 | Pseudomonas_E_iridis_S37_bc32__testmultiplegenomes.RAST.CDS.530 or Pseudomonas_E_iridis_S37_bc32__testmultiplegenomes.RAST.CDS.3273 or Pseudomonas_E_iridis_S37_bc32__testmultiplegenomes.RAST.CDS.3273 | -
cobyrinate L glutamine amido ligase ADP forming | 2 ATP + 2 H2O + 2 L-Glutamine + Cobyrinate → 2 H+ + 2 ADP + 2 Phosphate + 2 L-Glutamate + Cob(II)yrinate a,c diamide | cytosol | 6.3.5.11 | Pseudomonas_E_iridis_S37_bc32__testmultiplegenomes.RAST.CDS.3272 | -

Genes: Pseudomonas_E_iridis_S37_bc32__testmultiplegenomes.RAST.CDS.5264, Pseudomonas_E_iridis_S37_bc32__testmultiplegenomes.RAST.CDS.1252, Pseudomonas_E_iridis_S37_bc32__testmultiplegenomes.RAST.CDS.419, Pseudomonas_E_iridis_S37_bc32__testmultiplegenomes.RAST.CDS.5674, Pseudomonas_E_iridis_S37_bc32__testmultiplegenomes.RAST.CDS.5243, Pseudomonas_E_iridis_S37_bc32__testmultiplegenomes.RAST.CDS.1992, Pseudomonas_E_iridis_S37_bc32__testmultiplegenomes.RAST.CDS.194, Pseudomonas_E_iridis_S37_bc32__testmultiplegenomes.RAST.CDS.530, Pseudomonas_E_iridis_S37_bc32__testmultiplegenomes.RAST.CDS.3273, Pseudomonas_E_iridis_S37_bc32__testmultiplegenomes.RAST.CDS.5785, Pseudomonas_E_iridis_S37_bc32__testmultiplegenomes.RAST.CDS.1422, Pseudomonas_E_iridis_S37_bc32__testmultiplegenomes.RAST.CDS.5244, Pseudomonas_E_iridis_S37_bc32__testmultiplegenomes.RAST.CDS.4522, Pseudomonas_E_iridis_S37_bc32__testmultiplegenomes.RAST.CDS.4893, Pseudomonas_E_iridis_S37_bc32__testmultiplegenomes.RAST.CDS.4312, Pseudomonas_E_iridis_S37_bc32__testmultiplegenomes.RAST.CDS.3266, Pseudomonas_E_iridis_S37_bc32__testmultiplegenomes.RAST.CDS.3265, Pseudomonas_E_iridis_S37_bc32__testmultiplegenomes.RAST.CDS.4314, Pseudomonas_E_iridis_S37_bc32__testmultiplegenomes.RAST.CDS.4316, Pseudomonas_E_iridis_S37_bc32__testmultiplegenomes.RAST.CDS.4313, Pseudomonas_E_iridis_S37_bc32__testmultiplegenomes.RAST.CDS.4311, Pseudomonas_E_iridis_S37_bc32__testmultiplegenomes.RAST.CDS.1792, Pseudomonas_E_iridis_S37_bc32__testmultiplegenomes.RAST.CDS.2680, Pseudomonas_E_iridis_S37_bc32__testmultiplegenomes.RAST.CDS.3267, Pseudomonas_E_iridis_S37_bc32__testmultiplegenomes.RAST.CDS.3264, Pseudomonas_E_iridis_S37_bc32__testmultiplegenomes.RAST.CDS.3268, Pseudomonas_E_iridis_S37_bc32__testmultiplegenomes.RAST.CDS.1798, Pseudomonas_E_iridis_S37_bc32__testmultiplegenomes.RAST.CDS.3270, Pseudomonas_E_iridis_S37_bc32__testmultiplegenomes.RAST.CDS.3269, Pseudomonas_E_iridis_S37_bc32__testmultiplegenomes.RAST.CDS.3064, Pseudomonas_E_iridis_S37_bc32__testmultiplegenomes.RAST.CDS.4846, Pseudomonas_E_iridis_S37_bc32__testmultiplegenomes.RAST.CDS.281, Pseudomonas_E_iridis_S37_bc32__testmultiplegenomes.RAST.CDS.3272, Pseudomonas_E_iridis_S37_bc32__testmultiplegenomes.RAST.CDS.4315

Subsystem: Porphyrin and chlorophyll metabolism